Nicotinate and nicotinamide metabolism in Streptococcus pneumoniae TIGR4
Subsystem of 170187.11 (emmamglass/PATHGENN), a genome-scale metabolic model of Streptococcus pneumoniae TIGR4. It holds 15 reactions and 15 genes.
The model file names no subsystems; reactions are grouped by the subsystem or pathway that their identifiers have in BiGG, VMH, KEGG or MetaCyc, so a group may be only a fragment of its pathway.
Identifiers like spn:SP_0831 are KEGG genes, often of other species, which seem to stand in for this genome's matching genes.

1. Nicotinate D-ribonucleoside:orthophosphate ribosyltransferase, EC 2.4.2.1
   Nicotinate D-ribonucleoside + Phosphate <=> Niacin + H+ + Ribose 1-phosphate  (cytosol)
   Genes: spn:SP_0831 or spn:SP_0835

2. Nicotinate Phosphoribosyltransferase, EC 2.4.2.11
   PPi + Nicotinate ribonucleotide <=> PRPP + Niacin  (cytosol)
   Genes: aaxa:NCTC10138_01451 or spn:SP_1421

3. Nicotinamidase, EC 3.5.1.19, 3.5.1.4
   H2O + Nicotinamide <=> NH3 + Niacin  (cytosol)
   Genes: tep:TepRe1_1603

4. N-Ribosylnicotinamide:orthophosphate ribosyltransferase, EC 2.4.2.1
   N-Ribosylnicotinamide + Phosphate <=> Nicotinamide + H+ + Ribose 1-phosphate  (cytosol)
   Genes: spn:SP_0831 or spn:SP_0835

5. NAD diphosphatase, EC 3.6.1.22, 3.6.1.9
   H2O + NAD => Nicotinamide ribonucleotide + AMP + 2 H+  (cytosol)
   Genes: pit:PIN17_A1180 or ccyn:CGC48_02370

6. Atp:Nicotinamide-Nucleotide Adenylyltransferase, Nucleus, EC 2.7.7.1, 2.7.7.18
   ATP + Nicotinamide ribonucleotide <=> NAD + PPi  (cytosol)
   Genes: spn:SP_1747 or mul:MUL_3692 or smf:Smon_0517 or obj:EIO64_03080

7. Nicotinamide-D-ribonucleotide amidohydrolase, EC 3.5.1.42
   H2O + Nicotinamide ribonucleotide <=> NH3 + Nicotinate ribonucleotide  (cytosol)
   Genes: spn:SP_1941

8. Deamino-NAD+ nucleotidohydrolase, EC 3.6.1.22, 3.6.1.9
   Deamido-NAD + H2O <=> Nicotinate ribonucleotide + AMP + 2 H+  (cytosol)
   Genes: pit:PIN17_A1180 or ccyn:CGC48_02370

9. Atp:Nicotinamide-Nucleotide Adenylyltransferase, Nucleus, EC 2.7.7.1, 2.7.7.18
   ATP + Nicotinate ribonucleotide => PPi + Deamido-NAD  (cytosol)
   Genes: spn:SP_1747 or mul:MUL_3692 or smf:Smon_0517 or obj:EIO64_03080

10. Nad(+) Synthetase, EC 6.3.1.5, 6.3.5.1
   ATP + NH3 + Deamido-NAD => NAD + PPi + AMP + 2 H+  (cytosol)
   Genes: spn:SP_1420

11. Nicotinate-Nucleotide Pyrophosphorylase [Carboxylating], EC 2.4.2.19
   CO2 + PPi + Nicotinate ribonucleotide => H+ + PRPP + Quinolinate  (cytosol)

12. Glycerone Phosphate:Iminosuccinate Alkyltransferase (Cyclizing), EC 2.5.1.72
   2 H2O + Phosphate + H+ + Quinolinate => Glycerone-phosphate + Iminoaspartate  (cytosol)

13. ATP:N-ribosylnicotinamide 5'-phosphotransferase, EC 2.7.1.22
   ATP + N-Ribosylnicotinamide <=> ADP + H+ + Nicotinamide ribonucleotide  (cytosol)
   Genes: smf:Smon_0517

14. Rxnbwi-19.X, EC 2.7.1.23
   ATP + NAD <=> NADP + ADP + H+  (cytosol)
   Genes: spn:SP_1098

15. Maleamate Amidohydrolase, EC 3.5.1.107
   Maleate + NH3 <=> Maleamate + H2O  (cytosol)
   Genes: pdx:Psed_4173

Genes: spn:SP_0831, spn:SP_0835, pit:PIN17_A1180, ccyn:CGC48_02370, aaxa:NCTC10138_01451, spn:SP_1421, spn:SP_1747, mul:MUL_3692, smf:Smon_0517, obj:EIO64_03080, spn:SP_1420, spn:SP_1941, tep:TepRe1_1603, spn:SP_1098, pdx:Psed_4173